Parabacteroides distasonis ATCC 8503 (maitevs/proyecto_redes): Transport
Organism: Parabacteroides distasonis ATCC 8503
7 reactions.
The model file names no subsystems; reactions are grouped by the subsystem or pathway that their identifiers have in BiGG, VMH, KEGG or MetaCyc, so a group may be only a fragment of its pathway.

1. Diphosphate diffusion extracellular to periplasm
   Diphosphate [extracellular] ⇌ Diphosphate [periplasm]

2. R-6-Hydroxywarfarin Glucuronate diffusion extracellular to periplasm
   R-6-Hydroxywarfarin Glucuronate [extracellular] ⇌ R-6-Hydroxywarfarin Glucuronate [periplasm]

3. R-6-Hydroxywarfarin diffusion extracellular to periplasm
   R-6-Hydroxywarfarin [extracellular] ⇌ R-6-Hydroxywarfarin [periplasm]

4. R-7-Hydroxy Warfarin Glucuronate diffusion extracellular to periplasm
   R-7-Hydroxy Warfarin Glucuronate [extracellular] ⇌ R-7-Hydroxy Warfarin Glucuronate [periplasm]

5. R-7-Hydroxywarfarin diffusion extracellular to periplasm
   R-7-Hydroxywarfarin [extracellular] ⇌ R-7-Hydroxywarfarin [periplasm]

6. R-8-Hydroxywarfarin Glucuronate diffusion extracellular to periplasm
   R-8-Hydroxywarfarin Glucuronate [extracellular] ⇌ R-8-Hydroxywarfarin Glucuronate [periplasm]

7. R-8-Hydroxywarfarin diffusion extracellular to periplasm
   R-8-Hydroxywarfarin [extracellular] ⇌ R-8-Hydroxywarfarin [periplasm]